One subsystem of model_bp3 (SystemsBioinformatics/pub-data), a genome-scale metabolic model of an organism or community that the file does not name: 10 reactions and 4 genes.

reaction | equation | compartment | EC | gene rule | PMID
R08734 ((25R)-3alpha,7alpha,12alpha-Trihydroxy-5beta-cholestan-26-oyl-CoA<=>(25S)-3alpha,7alpha,12alpha-Trihydroxy-5beta-cholestan-26-oyl-CoA) | (25R)-3alpha,7alpha,12alpha-Trihydroxy-5beta-cholestan-26-oyl-CoA <=> (25S)-3alpha,7alpha,12alpha-Trihydroxy-5beta-cholestan-26-oyl-CoA | C 00001 | - | BP2096 | -
R08739 ((25R)-3alpha,7alpha-Dihydroxy-5beta-cholestanoyl-CoA<=>(25S)-3alpha,7alpha-Dihydroxy-5beta-cholestanoyl-CoA) | (25R)-3alpha,7alpha-Dihydroxy-5beta-cholestanoyl-CoA <=> (25S)-3alpha,7alpha-Dihydroxy-5beta-cholestanoyl-CoA | C 00001 | - | BP2096 | -
R03977 (Taurochenodeoxycholate+H2O<=>Chenodeoxycholate+Taurine) | Taurochenodeoxycholate + H2O <=> Taurine + Chenodeoxycholate | C 00002 | - | BP0474 | -
R03975 (Glycochenodeoxycholate+H2O<=>Chenodeoxycholate+Glycine) | Glycochenodeoxycholate + H2O <=> Glycine + Chenodeoxycholate | C 00001 | - | BP0474 | -
R05835 (Glycocholate+H2O<=>Cholicacid+Glycine) | Glycocholate + H2O <=> Cholic acid + Glycine | C 00001 | - | BP0474 | -
R02797 (Taurocholate+H2O<=>Cholicacid+Taurine) | Taurocholate + H2O <=> Cholic acid + Taurine | C 00001 | - | BP0474 | -
R04823 (7alpha,12alpha-Dihydroxy-5beta-cholestan-3-one+NADP+<=>4-Cholesten-7alpha,12alpha-diol-3-one+NADPH+H+) | 7alpha,12alpha-Dihydroxy-5beta-cholestan-3-one + NADP+ <=> 4-Cholesten-7alpha,12alpha-diol-3-one + NADPH + H+ | C 00002 | - | BP0887 | -
R04817 (7alpha-Hydroxy-5beta-cholestan-3-one+NADP+<=>7alpha-Hydroxycholest-4-en-3-one+NADPH+H+) | NADP+ + 7alpha-Hydroxy-5beta-cholestan-3-one <=> NADPH + 7alpha-Hydroxycholest-4-en-3-one + H+ | C 00001 | - | BP0887 | -
R04812 (3alpha,7alpha,12alpha,24-Tetrahydroxy-5beta-cholestanoyl-CoA+NAD+<=>3alpha,7alpha,12alpha-Trihydroxy-5beta-24-oxocholestanoyl-CoA+NADH+H+) | 3alpha,7alpha,12alpha,24-Tetrahydroxy-5beta-cholestanoyl-CoA + NAD+ <=> 3alpha,7alpha,12alpha-Trihydroxy-5beta-24-oxocholestanoyl-CoA + NADH + H+ | C 00001 | - | BP1917 | -
R04810 (3alpha,7alpha,24-Trihydroxy-5beta-cholestanoyl-CoA+NAD+<=>3alpha,7alpha-Dihydroxy-5beta-24-oxocholestanoyl-CoA+NADH+H+) | NAD+ + 3alpha,7alpha,24-Trihydroxy-5beta-cholestanoyl-CoA <=> NADH + 3alpha,7alpha-Dihydroxy-5beta-24-oxocholestanoyl-CoA + H+ | C 00002 | - | BP1917 | -

Genes: BP2096, BP0474, BP0887, BP1917

Subsystem: Primary bile acid biosynthesis